Cucumis_sativus_SEED_model (dengxiao01/model_contorl): genome-scale metabolic model of Cucumis sativus
File Csativus-v1.0.sbml in the GitHub repository dengxiao01/model_contorl.

The model has 1121 reactions, 1179 metabolites and 661 genes. Metabolites by compartment: stroma_0 349, cytosol_0 331, mitochondria_0 185, peroxisome_0 118, endoplasmic_Reticulum_0 62, nucleus_0 54, extracellular_0 30, vacuole_0 24, Golgi_0 13, cell_Wall_0 12, mitochondria_IMMem_0 1.
The model file names no subsystems; reactions are grouped by the subsystem or pathway that their identifiers have in BiGG, VMH, KEGG or MetaCyc, so a group may be only a fragment of its pathway.

Subsystems (reactions, genes):
- Transport: 248, 43
- Reactions with no subsystem: 59, 28
- Pyrimidine metabolism: 59, 23
- Purine metabolism: 46, 30
- Glycolysis / Gluconeogenesis: 45, 76
- Phenylpropanoid biosynthesis: 32, 19
- Cysteine and methionine metabolism: 25, 31
- Arginine and proline metabolism: 25, 15
- Fatty acid biosynthesis: 25, 17
- Glycine, serine and threonine metabolism: 24, 29
- Terpenoid backbone biosynthesis: 24, 21
- Nicotinate and nicotinamide metabolism: 22, 12
- Alanine, aspartate and glutamate metabolism: 21, 31
- Ubiquinone and other terpenoid-quinone biosynthesis: 21, 20
- Phenylalanine, tyrosine and tryptophan biosynthesis: 18, 26
- Exchange and demand reactions: 18, 0
- Pentose phosphate pathway: 17, 17
- Citrate cycle (TCA cycle): 16, 19
- Glyoxylate and dicarboxylate metabolism: 15, 19
- Riboflavin metabolism: 15, 7
- Vitamin B6 metabolism: 14, 3
- One carbon pool by folate: 14, 12
- Folate biosynthesis: 14, 2
- superpathway of fatty acid biosynthesis II (plant): 12, 8
- Thiamine metabolism: 11, 8
- Starch and sucrose metabolism: 10, 21
- Histidine metabolism: 10, 6
- Pantothenate and CoA biosynthesis: 9, 8
- long-chain fatty acid activation: 9, 7
- Valine, leucine and isoleucine degradation: 9, 2
- Valine, leucine and isoleucine biosynthesis: 8, 6
- Carbon fixation in photosynthetic organisms: 7, 10
- Glutathione metabolism: 7, 3
- Phenylalanine metabolism: 7, 17
- Pyruvate metabolism: 6, 7
- suberin monomers biosynthesis: 6, 5
- C4 photosynthetic carbon assimilation cycle, NADP-ME type: 6, 0
- Cutin, suberine and wax biosynthesis: 6, 2
- fatty acid elongation -- saturated: 6, 2
- (aminomethyl)phosphonate degradation: 5, 7
- Lysine biosynthesis: 5, 6
- oleate biosynthesis I (plants): 5, 12
- oxygenic photosynthesis: 5, 20
- superpathway of acetyl-CoA biosynthesis: 5, 5
- Pentose and glucuronate interconversions: 4, 7
- Sulfur metabolism: 4, 4
- Flavonoid biosynthesis: 4, 2
- C4 photosynthetic carbon assimilation cycle, NAD-ME type: 4, 0
- 2-oxoisovalerate decarboxylation to isobutanoyl-CoA: 4, 4
- ubiquinol-9 biosynthesis (prokaryotic): 4, 1
- superpathway of branched chain amino acid biosynthesis: 4, 2
- NAD/NADH phosphorylation and dephosphorylation: 3, 1
- Nitrogen metabolism: 3, 4
- Cyanoamino acid metabolism: 3, 2
- Biotin metabolism: 3, 2
- ophiobolin F biosynthesis: 3, 2
- octane oxidation: 3, 7
- fatty acid salvage: 3, 7
- heterolactic fermentation: 3, 2
- phytyl diphosphate biosynthesis: 3, 2
- cis-vaccenate biosynthesis: 3, 6
- 2-oxoglutarate decarboxylation to succinyl-CoA: 3, 5
- L-methionine biosynthesis I: 3, 3
- ubiquinol-9 biosynthesis (eukaryotic): 3, 2
- chlorophyll a biosynthesis II: 3, 2
- monolignol glucosides biosynthesis: 3, 0
- gamma-linolenate biosynthesis II (animals): 3, 7
- molybdenum cofactor biosynthesis: 3, 2
- thioredoxin pathway: 3, 3
- C4 photosynthetic carbon assimilation cycle, PEPCK type: 3, 0
- itaconate biosynthesis I: 3, 0
- Fatty Acid Degradation: 2, 5
- Glycerophospholipid metabolism: 2, 4
- Amino sugar and nucleotide sugar metabolism: 2, 3
- Galactose metabolism: 2, 7
- Ascorbate and aldarate metabolism: 2, 2
- Fructose and mannose metabolism: 2, 3
- biotin biosynthesis I: 2, 4
- superpathway of purine nucleotides de novo biosynthesis II: 2, 2
- pyrimidine deoxyribonucleotides de novo biosynthesis III: 2, 2
- L-methionine biosynthesis II (plants): 2, 1
- superpathway of ammonia assimilation (plants): 2, 1
- pyridoxal 5'-phosphate biosynthesis II: 2, 3
- phylloquinol biosynthesis: 2, 0
- cutin biosynthesis: 2, 2
- thiazole biosynthesis III (eukaryotes): 2, 1
- assimilatory sulfate reduction II: 2, 1
- ribose phosphorylation: 2, 1
- sucrose degradation II (sucrose synthase): 2, 4
- pyruvate fermentation to ethanol II: 1, 6
- superpathway of chorismate metabolism: 1, 0
- S-methyl-L-methionine cycle: 1, 1
- Fatty acid elongation: 1, 1
- N-glucosylnicotinate metabolism: 1, 0
- Synthesis and degradation of ketone bodies: 1, 1
- Tyrosine metabolism: 1, 1
- L-lysine biosynthesis I: 1, 1
- beta-Alanine metabolism: 1, 2
- ATP biosynthesis: 1, 7
- superpathway of histidine, purine, and pyrimidine biosynthesis: 1, 1
- sporopollenin precursors biosynthesis: 1, 1
- Biosynthesis of unsaturated fatty acids: 1, 1
- glycerol-3-phosphate to cytochrome bo oxidase electron transfer: 1, 1
- L-methionine salvage from L-homocysteine: 1, 3
- aerobic respiration I (cytochrome c): 1, 5
- superpathway of cytosolic glycolysis (plants), pyruvate dehydrogenase and TCA cycle: 1, 5
- nitrate reduction II (assimilatory): 1, 1
- mannitol degradation II: 1, 4
- mixed acid fermentation: 1, 3
- plastoquinol-9 biosynthesis I: 1, 1
- UDP-beta-L-arabinose biosynthesis II (from beta-L-arabinose): 1, 2
- luteolin biosynthesis: 1, 1
- pyridine nucleotide cycling (plants): 1, 1
- methylerythritol phosphate pathway II: 1, 1
- 5'-deoxyadenosine degradation I: 1, 0

Biomass reaction Plant Leaf Core auto biomass: 30 H2O [cytosol_0] + 30.027 ATP [cytosol_0] + 0.0003 NAD [cytosol_0] + 0.00015 NADH [cytosol_0] + 0.0001 NADPH [cytosol_0] + 0.00013 NADP [cytosol_0] + 0.000136 CoA [cytosol_0] + 0.0001 FAD [cytosol_0] + 0.0001 Pyridoxal phosphate [cytosol_0] + 0.000543 S-Adenosyl-L-methionine [cytosol_0] + 0.13 L-Glutamate [cytosol_0] + 0.0757 Oxaloacetate [cytosol_0] + 0.15 Glycine [cytosol_0] + 0.161 L-Alanine [cytosol_0] + 0.026 GTP [cytosol_0] + 0.096 L-Lysine [cytosol_0] + 0.098 L-Aspartate [cytosol_0] + 0.0001 FMN [cytosol_0] + 0.11 L-Arginine [cytosol_0] + 0.026 CTP [cytosol_0] + 0.071 L-Glutamine [cytosol_0] + 0.1 L-Serine [cytosol_0] + 0.0001 TPP [cytosol_0] + 0.049 L-Methionine [cytosol_0] + 0.027 UTP [cytosol_0] + 0.024 L-Tryptophan [cytosol_0] + 0.074 L-Phenylalanine [cytosol_0] + 0.049 L-Tyrosine [cytosol_0] + 0.13 Glycerol-3-phosphate [cytosol_0] + 0.029 L-Cysteine [cytosol_0] + 0.0001 Tetrahydrofolate [cytosol_0] + 0.21 Cl- [cytosol_0] + 0.0001 BIOT [cytosol_0] + 0.172 L-Leucine [cytosol_0] + 0.03 dATP [cytosol_0] + 0.038 L-Histidine [cytosol_0] + 0.0001 5-10-Methylenetetrahydrofolate [cytosol_0] + 0.096 L-Proline [cytosol_0] + 0.037 L-Malate [cytosol_0] + 0.056 L-Asparagine [cytosol_0] + 0.013 Citrate [cytosol_0] + 0.127 L-Valine [cytosol_0] + 0.039 L-Lactate [cytosol_0] + 0.096 L-Threonine [cytosol_0] + 0.766 UDP-xylose [cytosol_0] + 0.0001 10-Formyltetrahydrofolate [cytosol_0] + 0.307 K+ [cytosol_0] + 0.329 Palmitate [cytosol_0] + 0.026 dGTP [cytosol_0] + 0.083 L-Isoleucine [cytosol_0] + 0.086 cis-Aconitate [cytosol_0] + 0.0001 5-Methyltetrahydrofolate [cytosol_0] + 0.0001 5-10-Methenyltetrahydrofolate [cytosol_0] + 0.026 dCTP [cytosol_0] + 0.03 TTP [cytosol_0] + 0.015 Oleate [cytosol_0] + 0.55 4-Coumarate [cytosol_0] + 0.001 Phosphopantetheine [cytosol_0] + 0.076 Ferulate [cytosol_0] + 0.011 ocdca [cytosol_0] + 0.0001 5-Formyltetrahydrofolate [cytosol_0] + 0.000975 Phytonadiol [stroma_0] + 0.0377 beta-D-Ribofuranose [cytosol_0] + 0.000155 Plastoquinol-9 [cytosol_0] + 1.59 ALPHA-D-GLUCOSE [cytosol_0] + 0.0001 2,3-dimethoxy-5-methyl-6-[(2E,6E,10E,14E,18E,22E,26E,30E)-3,7,11,15,19,23,27,31,35-nonamethylhexatriaconta-2,6,10,14,18,22,26,30,34-nonaen-1-yl]benzene-1,4-diol [cytosol_0] + 0.2271 FRUCTOSE [cytosol_0] => 30 ADP [cytosol_0] + 30 Phosphate [cytosol_0] + 0.218 PPi [cytosol_0] + 0.766 UDP [cytosol_0] + 30 H+ [cytosol_0] + Biomass [cytosol_0]

Biomass reaction Plant Leaf auto biomass: 30 H2O [cytosol_0] + 30.027 ATP [cytosol_0] + 0.0003 NAD [cytosol_0] + 0.00015 NADH [cytosol_0] + 0.0001 NADPH [cytosol_0] + 0.00013 NADP [cytosol_0] + 0.000136 CoA [cytosol_0] + 0.0001 FAD [cytosol_0] + 0.0001 Pyridoxal phosphate [cytosol_0] + 0.000543 S-Adenosyl-L-methionine [cytosol_0] + 0.13 L-Glutamate [cytosol_0] + 0.0757 Oxaloacetate [cytosol_0] + 0.15 Glycine [cytosol_0] + 0.161 L-Alanine [cytosol_0] + 0.026 GTP [cytosol_0] + 0.096 L-Lysine [cytosol_0] + 0.098 L-Aspartate [cytosol_0] + 0.0001 FMN [cytosol_0] + 0.11 L-Arginine [cytosol_0] + 0.026 CTP [cytosol_0] + 0.071 L-Glutamine [cytosol_0] + 0.1 L-Serine [cytosol_0] + 0.0001 TPP [cytosol_0] + 0.0066 L-Ascorbate [cytosol_0] + 0.049 L-Methionine [cytosol_0] + 0.027 UTP [cytosol_0] + 0.024 L-Tryptophan [cytosol_0] + 0.074 L-Phenylalanine [cytosol_0] + 0.049 L-Tyrosine [cytosol_0] + 0.13 Glycerol-3-phosphate [cytosol_0] + 0.029 L-Cysteine [cytosol_0] + 0.0001 Tetrahydrofolate [cytosol_0] + 0.21 Cl- [cytosol_0] + 0.0001 BIOT [cytosol_0] + 0.172 L-Leucine [cytosol_0] + 0.03 dATP [cytosol_0] + 0.038 L-Histidine [cytosol_0] + 0.0001 5-10-Methylenetetrahydrofolate [cytosol_0] + 0.096 L-Proline [cytosol_0] + 0.037 L-Malate [cytosol_0] + 0.056 L-Asparagine [cytosol_0] + 0.013 Citrate [cytosol_0] + 0.127 L-Valine [cytosol_0] + 0.039 L-Lactate [cytosol_0] + 0.096 L-Threonine [cytosol_0] + 0.766 UDP-xylose [cytosol_0] + 0.0001 10-Formyltetrahydrofolate [cytosol_0] + 0.307 K+ [cytosol_0] + 0.329 Palmitate [cytosol_0] + 0.026 dGTP [cytosol_0] + 0.083 L-Isoleucine [cytosol_0] + 0.086 cis-Aconitate [cytosol_0] + 0.0001 5-Methyltetrahydrofolate [cytosol_0] + 0.0001 5-10-Methenyltetrahydrofolate [cytosol_0] + 0.026 dCTP [cytosol_0] + 0.03 TTP [cytosol_0] + 0.015 Oleate [cytosol_0] + 0.55 4-Coumarate [cytosol_0] + 0.001 Phosphopantetheine [cytosol_0] + 0.076 Ferulate [cytosol_0] + 0.011 ocdca [cytosol_0] + 0.0026 beta-Carotene [cytosol_0] + 0.00033 Vitamin E [cytosol_0] + 0.0001 5-Formyltetrahydrofolate [cytosol_0] + 0.000975 Phytonadiol [stroma_0] + 0.0377 beta-D-Ribofuranose [cytosol_0] + 0.000155 Plastoquinol-9 [cytosol_0] + 1.59 ALPHA-D-GLUCOSE [cytosol_0] + 0.0001 2,3-dimethoxy-5-methyl-6-[(2E,6E,10E,14E,18E,22E,26E,30E)-3,7,11,15,19,23,27,31,35-nonamethylhexatriaconta-2,6,10,14,18,22,26,30,34-nonaen-1-yl]benzene-1,4-diol [cytosol_0] + 0.2271 FRUCTOSE [cytosol_0] => 30 ADP [cytosol_0] + 30 Phosphate [cytosol_0] + 0.218 PPi [cytosol_0] + 0.766 UDP [cytosol_0] + 30 H+ [cytosol_0] + Biomass [cytosol_0]